Generic genome-scale metabolic model of Homo sapiens (vttresearch/Comp2GPR): Cell Envelope Biosynthesis
Organism: Homo sapiens
18 reactions and 19 genes.
The model file names no subsystems; reactions are grouped by the subsystem or pathway that their identifiers have in BiGG, VMH, KEGG or MetaCyc, so a group may be only a fragment of its pathway.

1. Palmitoleoyl-CoA hydrolase (MAR00230), EC 3.1.2.2
   H2O + palmitoleoyl-CoA → CoA + H+ + palmitolate  (cytosol)
   Genes: ACOT1 or ACOT7 or BAAT or ACOT13 or THEM4

2. Fatty-Acyl-Acp Hydrolase (MAR00724), EC 3.1.2.14
   H2O + cis-hexadec-9-enoyl-[ACP] (N-C16:1) ⇌ [ACP] + H+ + palmitolate  (cytosol)
   Genes: OLAH
   Evidence: PMID 9159116

3. Fatty-Acyl-Acp Hydrolase (MAR00723), EC 3.1.2.14
   H2O + cis-tetradec-7-enoyl-[ACP] (N-C14:1) ⇌ (9E)-tetradecenoic acid + [ACP] + H+  (cytosol)
   Genes: OLAH
   Evidence: PMID 9159116

4. Oleoyl-CoA hydrolase (MAR00264), EC 3.1.2.2
   H2O + oleoyl-CoA → CoA + H+ + oleate  (cytosol)
   Genes: ACOT1 or ACOT7 or BAAT or ACOT13 or THEM4

5. ethanolamine ammonia-lyase (acetaldehyde-forming) (MAR00647), EC 4.3.1.7
   ethanolamine → acetaldehyde + H+ + NH3  (cytosol)

6. hexadecanoyl-[acyl-carrier protein] hydrolase (MAR02182), EC 3.1.2.14, 2.3.1.85
   H2O + hexadecanoyl-[ACP] → [ACP] + H+ + palmitate  (cytosol)
   Genes: FASN or OLAH
   Evidence: PMID 7567999

7. UTP:alpha-D-glucose-1-phosphate uridylyltransferase (MAR03944), EC 2.7.7.9
   glucose-1-phosphate + H+ + UTP → PPi + UDP-glucose  (cytosol)
   Genes: UGP2
   Evidence: PMID 223665, 4433565, 4436332, 6318818, 6320876, 8612650

8. UDP-glucose:NAD+ 6-oxidoreductase (MAR04122), EC 1.1.1.22
   H2O + 2 NAD+ + UDP-glucose → 3 H+ + 2 NADH + UDP-glucuronate  (cytosol)
   Genes: UGDH
   Evidence: PMID 9737970, 9850599

9. UDP-N-acetylglucosamine diphosphorylase (N-acetylglucosamine-1-phosphate) (MAR04158), EC 2.7.7.23
   H+ + N-acetylglucosamine-1-phosphate + UTP → PPi + UDP-N-acetylglucosamine  (cytosol)
   Genes: UAP1 or UAP1L1
   Evidence: PMID 6303311

10. L-glutamine:D-fructose-6-phosphate isomerase (deaminating) (MAR04300), EC 2.6.1.16
   fructose-6-phosphate + glutamine → glucosamine-6-phosphate + glutamate  (cytosol)
   Genes: GFPT2 or GFPT1
   Evidence: PMID 10806197, 1247594

11. GDP:D-mannose-1-phosphate guanylyltransferase (MAR04386), EC 2.7.7.22, 2.7.7.13
   GDP + H+ + mannose-1-phosphate → GDP-mannose + Pi  (cytosol)
   Genes: GMPPA and GMPPB
   Evidence: PMID 13876695

12. GDP-alpha-D-mannose 4,6-hydro-lyase (GDP-4-dehydro-alpha-D-rhamnose-forming) (MAR04399), EC 4.2.1.47
   GDP-mannose → GDP-4-dehydro-6-deoxy-D-mannose + H2O  (cytosol)
   Genes: GMDS
   Evidence: PMID 9893952

13. 1D-myo-inositol 1-phosphate phosphohydrolase (MAR06540), EC 3.1.3.25
   H2O + inositol-1-phosphate → inositol + Pi  (cytosol)
   Genes: IMPA1 or IMPA2
   Evidence: PMID 1319157, 2829849, 2906139, 2999094

14. dTTP:alpha-D-glucose-1-phosphate thymidylyltransferase (MAR07696)
   dTTP + glucose-1-phosphate + H+ → dTDP-glucose + PPi  (cytosol)

15. dTDPglucose 4,6-hydro-lyase (MAR07697), EC 4.2.1.46
   dTDP-glucose → 4,6-dideoxy-4-oxo-dTDP-D-glucose + H2O  (cytosol)
   Genes: TGDS

16. dTDP-4-dehydro-6-deoxy-alpha-D-glucose 3,5-epimerase (MAR08674)
   4,6-dideoxy-4-oxo-dTDP-D-glucose → dTDP-4-dehydro-6-deoxy-L-mannose  (cytosol)

17. dTDP-beta-L-rhamnose:NADP+ 4-oxidoreductase (MAR08675)
   dTDP-4-dehydro-6-deoxy-L-mannose + H+ + NADPH → dTDP-6-deoxy-L-mannose + NADP+  (cytosol)

18. Formation of Alanylalanine (MAR09798), EC 6.3.2.4
   ATP + 2 D-alanine → ADP + H+ + Pi + D-alanyl-D-alanine  (cytosol)